# Microbial metabolism in diverse environments - Desulfuromonas sp. DDH964 (part 1 of 2)
KEGG pathway deu01120
Organism: Desulfuromonas sp. DDH964 (Prokaryotes > Bacteria > Thermodesulfobacteriota > Desulfuromonas)
Projected from a reference pathway through KEGG orthologs, so not all of it need apply to this organism.
Class: Pathway map

Pentose phosphate pathway, non-oxidative phase, fructose-6P => ribose-5P (module M00007, complete in this genome)
Step 1: D-Fructose 6-phosphate + D-Glyceraldehyde 3-phosphate <=> D-Erythrose 4-phosphate + D-Xylulose 5-phosphate (R01067, EC 2.2.1.1). Catalysed by transketolase: DBW_2541, DBW_3054, DBW_3055.
Step 2: D-Erythrose 4-phosphate + D-Fructose 6-phosphate <=> Sedoheptulose 7-phosphate + D-Glyceraldehyde 3-phosphate. Sedoheptulose 7-phosphate + D-Glyceraldehyde 3-phosphate <=> D-Erythrose 4-phosphate + D-Fructose 6-phosphate (R08575, EC 2.2.1.2). Catalysed by transaldolase: DBW_0649.
Step 3: Sedoheptulose 7-phosphate + D-Glyceraldehyde 3-phosphate <=> D-Ribose 5-phosphate + D-Xylulose 5-phosphate (R01641, EC 2.2.1.1). Catalysed by transketolase: DBW_2541, DBW_3054, DBW_3055.
Step 4: D-Xylulose 5-phosphate <=> D-Ribulose 5-phosphate. D-Ribulose 5-phosphate <=> D-Xylulose 5-phosphate (R01529, EC 5.1.3.1). Catalysed by ribulose-phosphate 3-epimerase: DBW_0660.
Step 5: D-Ribulose 5-phosphate <=> D-Ribose 5-phosphate. D-Ribose 5-phosphate <=> D-Ribulose 5-phosphate (R01056, EC 5.3.1.6). Catalysed by ribose 5-phosphate isomerase B: DBW_1823.

Assimilatory sulfate reduction, sulfate => H2S (module M00176, complete in this genome)
Step 1: Sulfate <=> Adenylyl sulfate. ATP + Sulfate <=> Diphosphate + Adenylyl sulfate (R00529, EC 2.7.7.4). Catalysed by bifunctional enzyme CysN/CysC: DBW_3283; sulfate adenylyltransferase subunit 2: DBW_3282.
Step 2: Adenylyl sulfate <=> 3'-Phosphoadenylyl sulfate. ATP + Adenylyl sulfate <=> ADP + 3'-Phosphoadenylyl sulfate (R00509, EC 2.7.1.25). Catalysed by bifunctional enzyme CysN/CysC: DBW_3283.
Step 3: 3'-Phosphoadenylyl sulfate <=> Sulfite. Thioredoxin + 3'-Phosphoadenylyl sulfate <=> Thioredoxin disulfide + Sulfite + Adenosine 3',5'-bisphosphate (R02021, EC 1.8.4.8). Catalysed by phosphoadenosine phosphosulfate reductase: DBW_3281.
Step 4: Sulfite <=> Hydrogen sulfide. Hydrogen sulfide + 6 Oxidized ferredoxin + 3 H2O <=> Sulfite + 6 Reduced ferredoxin + 6 H+ (R00859, EC 1.8.7.1). Catalysed by sulfite reductase (ferredoxin): DBW_3284.

Phosphate acetyltransferase-acetate kinase pathway, acetyl-CoA => acetate (module M00579, complete in this genome)
Step 1: Acetyl-CoA <=> Acetyl phosphate. Acetyl-CoA + Orthophosphate <=> CoA + Acetyl phosphate (R00230, EC 2.3.1.8). Catalysed by phosphate acetyltransferase: DBW_2732; phosphate acetyltransferase: DBW_3152.
Step 2: Acetyl phosphate <=> Acetate. ATP + Acetate <=> ADP + Acetyl phosphate (R00315, EC 2.7.2.1). Catalysed by acetate kinase: DBW_2730.

CAM (Crassulacean acid metabolism), dark (module M00168, complete in this genome)
Step 1: Phosphoenolpyruvate + CO2 <=> Oxaloacetate. Orthophosphate + Oxaloacetate <=> H2O + Phosphoenolpyruvate + CO2 (R00345, EC 4.1.1.31). Catalysed by phosphoenolpyruvate carboxylase: ppc (DBW_0590).
Step 2: Oxaloacetate <=> (S)-Malate. (S)-Malate + NAD+ <=> Oxaloacetate + NADH + H+ (R00342, EC 1.1.1.37). Catalysed by malate dehydrogenase: DBW_1361.

CAM (Crassulacean acid metabolism), light (module M00169, complete in this genome)
Step 1: (S)-Malate <=> Pyruvate + CO2. (S)-Malate + NADP+ <=> Pyruvate + CO2 + NADPH + H+ (R00216, EC 1.1.1.40). Catalysed by malate dehydrogenase (oxaloacetate-decarboxylating)(NADP+): DBW_1684.
Step 2: Pyruvate <=> Phosphoenolpyruvate. ATP + Pyruvate + Orthophosphate <=> AMP + Phosphoenolpyruvate + Diphosphate (R00206, EC 2.7.9.1). Catalysed by pyruvate, orthophosphate dikinase: DBW_1020.

Reductive citrate cycle (Arnon-Buchanan cycle) (module M00173, partly present)
Step 1: Acetyl-CoA <=> Pyruvate. 2 Reduced ferredoxin + Acetyl-CoA + CO2 + 2 H+ <=> 2 Oxidized ferredoxin + Pyruvate + CoA (R01196, EC 1.2.7.1, 1.2.7.11). Catalysed by pyruvate ferredoxin oxidoreductase alpha subunit: DBW_1701; pyruvate ferredoxin oxidoreductase beta subunit: DBW_1702; pyruvate ferredoxin oxidoreductase delta subunit: porD (DBW_1700); pyruvate ferredoxin oxidoreductase gamma subunit: porC (DBW_1699); 2-oxoglutarate/2-oxoacid ferredoxin oxidoreductase subunit alpha: DBW_1359; 2-oxoglutarate/2-oxoacid ferredoxin oxidoreductase subunit beta: DBW_1358; pyruvate-ferredoxin/flavodoxin oxidoreductase: DBW_0544. Alternatively: Pyruvate + CoA + Oxidized flavodoxin <=> Acetyl-CoA + CO2 + Reduced flavodoxin (R10866, EC 1.2.8.1). Catalysed by pyruvate-ferredoxin/flavodoxin oxidoreductase: DBW_0544.
Step 2: Pyruvate <=> Phosphoenolpyruvate. Reaction R00206 (DBW_1020), as in step 2 of module M00169.
Step 3: Phosphoenolpyruvate <=> Oxaloacetate. Reaction R00345 (ppc), as in step 1 of module M00168.
- Alternative to steps 2-3: Pyruvate <=> Oxaloacetate. ATP + Pyruvate + HCO3- <=> ADP + Orthophosphate + Oxaloacetate (R00344, EC 6.4.1.1). Catalysed by pyruvate carboxylase: DBW_1621.
Step 4: Oxaloacetate <=> (S)-Malate. Reaction R00342 (DBW_1361), as in step 2 of module M00168.
Step 5: (S)-Malate <=> Fumarate. (S)-Malate <=> Fumarate + H2O (R01082, EC 4.2.1.2). Catalysed by fumarate hydratase, class I: DBW_2124; fumarate hydratase, class II: DBW_0521.
Step 6: Fumarate <=> Succinate. Quinone + Succinate <=> Hydroquinone + Fumarate (R02164, EC 1.3.5.1). Catalysed by succinate dehydrogenase flavoprotein subunit: DBW_2360; succinate dehydrogenase iron-sulfur subunit: DBW_2359; succinate dehydrogenase cytochrome b subunit: DBW_2361.
Step 7: Succinate <=> Succinyl-CoA. ATP + Succinate + CoA <=> ADP + Orthophosphate + Succinyl-CoA (R00405, EC 6.2.1.5). Catalysed by succinyl-CoA synthetase alpha subunit: DBW_0652; succinyl-CoA synthetase beta subunit: DBW_0651.
Step 8: Succinyl-CoA <=> 2-Oxoglutarate. 2 Reduced ferredoxin + Succinyl-CoA + CO2 + 2 H+ <=> 2 Oxidized ferredoxin + 2-Oxoglutarate + CoA (R01197, EC 1.2.7.11, 1.2.7.3). Catalysed by 2-oxoglutarate/2-oxoacid ferredoxin oxidoreductase subunit alpha: DBW_1359; 2-oxoglutarate/2-oxoacid ferredoxin oxidoreductase subunit beta: DBW_1358; 2-oxoglutarate ferredoxin oxidoreductase subunit delta: DBW_1360; 2-oxoglutarate ferredoxin oxidoreductase subunit gamma: DBW_1357.
Step 9: 2-Oxoglutarate <=> Isocitrate. Isocitrate + NADP+ <=> 2-Oxoglutarate + CO2 + NADPH + H+ (R00267, EC 1.1.1.42). Catalysed by isocitrate dehydrogenase: DBW_1362.
Step 10: Isocitrate <=> cis-Aconitate. Isocitrate <=> cis-Aconitate + H2O (R01900, EC 4.2.1.3). Catalysed by aconitate hydratase: DBW_3160, DBW_3162; aconitate hydratase 2 / 2-methylisocitrate dehydratase: DBW_1387.
Step 11: cis-Aconitate <=> Citrate. Citrate <=> cis-Aconitate + H2O (R01325, EC 4.2.1.3). Catalysed by aconitate hydratase: DBW_3160, DBW_3162; aconitate hydratase 2 / 2-methylisocitrate dehydratase: DBW_1387.
Step 12: Citrate <=> (3S)-Citryl-CoA. Reaction R01322. No gene is listed for this step.
Step 13: (3S)-Citryl-CoA <=> Oxaloacetate + Acetyl-CoA. Reaction R00354. No gene is listed for this step.

Reductive pentose phosphate cycle (Calvin cycle) (module M00165, partly present)
Step 1: CO2 + D-Ribulose 1,5-bisphosphate <=> 3-Phospho-D-glycerate. Reaction R00024. No gene is listed for this step.
Step 2: 3-Phospho-D-glycerate <=> 3-Phospho-D-glyceroyl phosphate. ATP + 3-Phospho-D-glycerate <=> ADP + 3-Phospho-D-glyceroyl phosphate (R01512, EC 2.7.2.3). Catalysed by phosphoglycerate kinase: DBW_1739.
Step 3: 3-Phospho-D-glyceroyl phosphate <=> D-Glyceraldehyde 3-phosphate. D-Glyceraldehyde 3-phosphate + Orthophosphate + NAD+ <=> 3-Phospho-D-glyceroyl phosphate + NADH + H+ (R01061, EC 1.2.1.12). Catalysed by glyceraldehyde 3-phosphate dehydrogenase (phosphorylating): DBW_0142, DBW_1740, DBW_2871.
Step 4: D-Glyceraldehyde 3-phosphate <=> Glycerone phosphate (R01015, EC 5.3.1.1). Catalysed by triosephosphate isomerase (TIM): DBW_1738.
Step 5: D-Glyceraldehyde 3-phosphate + Glycerone phosphate <=> D-Fructose 1,6-bisphosphate. D-Fructose 1,6-bisphosphate <=> Glycerone phosphate + D-Glyceraldehyde 3-phosphate (R01068, EC 4.1.2.13). Catalysed by fructose-bisphosphate aldolase, class II: fda (DBW_2870).
Step 6: D-Fructose 1,6-bisphosphate <=> D-Fructose 6-phosphate. D-Fructose 1,6-bisphosphate + H2O <=> D-Fructose 6-phosphate + Orthophosphate (R00762, EC 3.1.3.11). Catalysed by fructose-1,6-bisphosphatase I: DBW_1356.
Step 7: D-Fructose 6-phosphate + D-Glyceraldehyde 3-phosphate <=> D-Erythrose 4-phosphate + D-Xylulose 5-phosphate. Reaction R01067 (DBW_2541, DBW_3054, DBW_3055), as in step 1 of module M00007.
Step 8: D-Erythrose 4-phosphate + Glycerone phosphate <=> Sedoheptulose 1,7-bisphosphate. Sedoheptulose 1,7-bisphosphate <=> Glycerone phosphate + D-Erythrose 4-phosphate (R01829, EC 4.1.2.13). Catalysed by fructose-bisphosphate aldolase, class II: fda.
Step 9: From the product of step 7: D-Erythrose 4-phosphate + D-Fructose 6-phosphate <=> Sedoheptulose 7-phosphate + D-Glyceraldehyde 3-phosphate. Reaction R08575 (DBW_0649), as in step 2 of module M00007.
Step 10: From the product of step 8: Sedoheptulose 1,7-bisphosphate <=> Sedoheptulose 7-phosphate. Reaction R01845. No gene is listed for this step.
Step 11: Sedoheptulose 7-phosphate + D-Glyceraldehyde 3-phosphate <=> D-Ribose 5-phosphate + D-Xylulose 5-phosphate. Reaction R01641 (DBW_2541, DBW_3054, DBW_3055), as in step 3 of module M00007.
Step 12: D-Ribose 5-phosphate <=> D-Ribulose 5-phosphate. Reaction R01056 (DBW_1823), as in step 5 of module M00007.
Step 13: From the product of step 11: D-Xylulose 5-phosphate <=> D-Ribulose 5-phosphate. Reaction R01529 (DBW_0660), as in step 4 of module M00007.
Step 14: D-Ribulose 5-phosphate <=> D-Ribulose 1,5-bisphosphate. Reaction R01523. No gene is listed for this step.

Dicarboxylate-hydroxybutyrate cycle (module M00374, partly present)
Step 1: Acetyl-CoA <=> Pyruvate. Reaction R01196 (DBW_1701, DBW_1702, porD, porC, DBW_1359, DBW_1358, DBW_0544), as in step 1 of module M00173.
Step 2: Pyruvate <=> Phosphoenolpyruvate. Reaction R00199. No gene is listed for this step.
Step 3: Phosphoenolpyruvate <=> Oxaloacetate. Reaction R00345 (ppc), as in step 1 of module M00168.
Step 4: Oxaloacetate <=> (S)-Malate. Reaction R00342 (DBW_1361), as in step 2 of module M00168.
Step 5: (S)-Malate <=> Fumarate. Reaction R01082 (DBW_2124, DBW_0521), as in step 5 of module M00173.
Step 6: Fumarate <=> Succinate. Reaction R02164 (DBW_2360, DBW_2359, DBW_2361), as in step 6 of module M00173.
Step 7: Succinate <=> Succinyl-CoA. Reaction R00405 (DBW_0652, DBW_0651), as in step 7 of module M00173.
Step 8: Succinyl-CoA <=> Succinate semialdehyde. Reaction R09280. No gene is listed for this step.
Step 9: Succinate semialdehyde <=> 4-Hydroxybutanoic acid. Reaction R09281. No gene is listed for this step.
Step 10: 4-Hydroxybutanoic acid <=> 4-Hydroxybutyryl-CoA. Reaction R09279. No gene is listed for this step.
Step 11: 4-Hydroxybutyryl-CoA <=> Crotonoyl-CoA. 4-Hydroxybutyryl-CoA <=> Crotonoyl-CoA + H2O (R10782, EC 4.2.1.120). Catalysed by 4-hydroxybutyryl-CoA dehydratase / vinylacetyl-CoA-Delta-isomerase: abfD (DBW_0157).
Step 12: Crotonoyl-CoA <=> (S)-3-Hydroxybutanoyl-CoA. (S)-3-Hydroxybutanoyl-CoA <=> Crotonoyl-CoA + H2O (R03026, EC 4.2.1.17). Catalysed by 3-hydroxyacyl-CoA dehydrogenase / enoyl-CoA hydratase / 3-hydroxybutyryl-CoA epimerase: DBW_2391.
Step 13: (S)-3-Hydroxybutanoyl-CoA <=> Acetoacetyl-CoA. (S)-3-Hydroxybutanoyl-CoA + NAD+ <=> Acetoacetyl-CoA + NADH + H+ (R01975, EC 1.1.1.35). Catalysed by 3-hydroxyacyl-CoA dehydrogenase / enoyl-CoA hydratase / 3-hydroxybutyryl-CoA epimerase: DBW_2391; 3-hydroxyacyl-CoA dehydrogenase: fadN (DBW_0442).
Step 14: Acetoacetyl-CoA <=> Acetyl-CoA. 2 Acetyl-CoA <=> CoA + Acetoacetyl-CoA (R00238, EC 2.3.1.16, 2.3.1.9). Catalysed by acetyl-CoA C-acetyltransferase: thlA (DBW_0044), DBW_2392; acetyl-CoA acyltransferase: fadA (DBW_0443).

Pentose phosphate pathway (Pentose phosphate cycle) (module M00004, partly present)
Step 1: beta-D-Glucose 6-phosphate <=> D-Glucono-1,5-lactone 6-phosphate. Reaction R02736 or R10907. No gene is listed for this step.
Step 2: D-Glucono-1,5-lactone 6-phosphate <=> 6-Phospho-D-gluconate. Reaction R02035. No gene is listed for this step.
Step 3: 6-Phospho-D-gluconate <=> D-Ribulose 5-phosphate. Reaction R01528 or R10221. No gene is listed for this step.
Step 4: D-Ribulose 5-phosphate <=> D-Xylulose 5-phosphate. Reaction R01529 (DBW_0660), as in step 4 of module M00007.
Step 5: From the product of step 3: D-Ribulose 5-phosphate <=> D-Ribose 5-phosphate. Reaction R01056 (DBW_1823), as in step 5 of module M00007.
Step 6: D-Ribose 5-phosphate + D-Xylulose 5-phosphate <=> Sedoheptulose 7-phosphate + D-Glyceraldehyde 3-phosphate. Reaction R01641 (DBW_2541, DBW_3054, DBW_3055), as in step 3 of module M00007.
Step 7: Sedoheptulose 7-phosphate + D-Glyceraldehyde 3-phosphate <=> D-Erythrose 4-phosphate + D-Fructose 6-phosphate. Reaction R08575 (DBW_0649), as in step 2 of module M00007.
Step 8: D-Erythrose 4-phosphate + D-Xylulose 5-phosphate <=> D-Fructose 6-phosphate + D-Glyceraldehyde 3-phosphate. Reaction R01067 (DBW_2541, DBW_3054, DBW_3055), as in step 1 of module M00007.
Step 9: D-Fructose 6-phosphate <=> alpha-D-Glucose 6-phosphate. alpha-D-Glucose 6-phosphate <=> D-Fructose 6-phosphate (R13199, EC 5.3.1.9). Catalysed by glucose-6-phosphate isomerase: DBW_2492.
Step 10: alpha-D-Glucose 6-phosphate <=> beta-D-Glucose 6-phosphate (R02739, EC 5.3.1.9). Catalysed by glucose-6-phosphate isomerase: DBW_2492.

Formaldehyde assimilation, serine pathway (module M00346, partly present)
Step 1: Glycine <=> L-Serine. 5,10-Methylenetetrahydrofolate + Glycine + H2O <=> Tetrahydrofolate + L-Serine (R00945, EC 2.1.2.1). Catalysed by glycine hydroxymethyltransferase: DBW_1824.
Step 2: L-Serine <=> Hydroxypyruvate. Reaction R00588. No gene is listed for this step.
Step 3: Hydroxypyruvate <=> D-Glycerate. D-Glycerate + NAD+ <=> Hydroxypyruvate + NADH + H+ (R01388, EC 1.1.1.29, 1.1.1.81). Catalysed by glycerate dehydrogenase: DBW_1021; glyoxylate/hydroxypyruvate reductase: DBW_0694.
Step 4: D-Glycerate <=> 2-Phospho-D-glycerate. D-Glycerate + ATP <=> 2-Phospho-D-glycerate + ADP (R08572, EC 2.7.1.165). Catalysed by glycerate 2-kinase: ttuD (DBW_1084).
Step 5: 2-Phospho-D-glycerate <=> Phosphoenolpyruvate. 2-Phospho-D-glycerate <=> Phosphoenolpyruvate + H2O (R00658, EC 4.2.1.11). Catalysed by enolase 1/2/3: DBW_2354.
Step 6: Phosphoenolpyruvate <=> Oxaloacetate. Reaction R00345 (ppc), as in step 1 of module M00168.
Step 7: Oxaloacetate <=> (S)-Malate. Reaction R00342 (DBW_1361), as in step 2 of module M00168.
Step 8: (S)-Malate <=> L-Malyl-CoA. Reaction R01256. No gene is listed for this step.
Step 9: L-Malyl-CoA <=> Glyoxylate. Reaction R00473. No gene is listed for this step.
Step 10: Glyoxylate <=> Glycine. Reaction R00588. No gene is listed for this step.

Reductive acetyl-CoA pathway (Wood-Ljungdahl pathway) (module M00377, partly present)
Step 1: CO2 <=> CO. CO + H2O + 2 Oxidized ferredoxin <=> CO2 + 2 Reduced ferredoxin + 2 H+ (R07157, EC 1.2.7.4). Catalysed by anaerobic carbon-monoxide dehydrogenase catalytic subunit: DBW_0138.
Step 2: From the substrate of step 1: CO2 <=> Formate. Formate + NADP+ <=> CO2 + NADPH + H+ (R00134, EC 1.17.1.10). Catalysed by formate dehydrogenase (NADP+) alpha subunit: DBW_0667; formate dehydrogenase (NADP+) beta subunit: DBW_0666.
Step 3: Formate + Tetrahydrofolate <=> 10-Formyltetrahydrofolate. Reaction R00943. No gene is listed for this step.
Step 4: 10-Formyltetrahydrofolate <=> 5,10-Methenyltetrahydrofolate. 5,10-Methenyltetrahydrofolate + H2O <=> 10-Formyltetrahydrofolate + H+ (R01655, EC 3.5.4.9). Catalysed by methylenetetrahydrofolate dehydrogenase (NADP+) / methenyltetrahydrofolate cyclohydrolase: DBW_2740.
Step 5: 5,10-Methenyltetrahydrofolate <=> 5,10-Methylenetetrahydrofolate. 5,10-Methylenetetrahydrofolate + NADP+ <=> 5,10-Methenyltetrahydrofolate + NADPH (R01220, EC 1.5.1.5). Catalysed by methylenetetrahydrofolate dehydrogenase (NADP+) / methenyltetrahydrofolate cyclohydrolase: DBW_2740.
Step 6: 5,10-Methylenetetrahydrofolate <=> 5-Methyltetrahydrofolate. 5-Methyltetrahydrofolate + NAD+ <=> 5,10-Methylenetetrahydrofolate + NADH + H+ (R07168, EC 1.5.1.54). Catalysed by methylenetetrahydrofolate reductase (NADH): DBW_2738; methionine synthase / methylenetetrahydrofolate reductase (NADH): DBW_0663.
Step 7: CO + 5-Methyltetrahydrofolate <=> Tetrahydrofolate + Acetyl-CoA. Reaction R02289 then R08433 or R10243. No gene is listed for this step.

Assimilatory nitrate reduction, nitrate => ammonia (module M00531, partly present)
Step 1: Nitrate <=> Nitrite. Nitrite + Acceptor + H2O <=> Nitrate + Reduced acceptor (R00798, EC 1.7.99.-). Catalysed by nitrate reductase / nitrite oxidoreductase, alpha subunit: narG (DBW_2564); nitrate reductase / nitrite oxidoreductase, beta subunit: DBW_2563; nitrate reductase gamma subunit: narX_1 (DBW_2561).
Step 2: Nitrite <=> Ammonia. Ammonia + 2 H2O + 6 Oxidized ferredoxin <=> Nitrite + 6 Reduced ferredoxin + 6 H+ (R00790, EC 1.7.7.1). Catalysed by ferredoxin-nitrite reductase: DBW_0155.

Further reactions
- Acetyl-CoA <=> Malonyl-CoA. ATP + Acetyl-CoA + HCO3- <=> ADP + Orthophosphate + Malonyl-CoA (R00742, EC 6.4.1.2). Catalysed by acetyl-CoA carboxylase, biotin carboxylase subunit: DBW_1467; acetyl-CoA carboxylase carboxyl transferase subunit alpha: DBW_1531; acetyl-CoA carboxylase carboxyl transferase subunit beta: DBW_1209; acetyl-CoA carboxylase biotin carboxyl carrier protein: DBW_1466.
- 3-Hydroxypropionyl-CoA <=> Propenoyl-CoA. 3-Hydroxypropionyl-CoA <=> Propenoyl-CoA + H2O (R03045, EC 4.2.1.17). Catalysed by 3-hydroxyacyl-CoA dehydrogenase / enoyl-CoA hydratase / 3-hydroxybutyryl-CoA epimerase: DBW_2391.
- Propenoyl-CoA <=> Propanoyl-CoA. Propanoyl-CoA + NADP+ <=> Propenoyl-CoA + NADPH + H+ (R00919, EC 1.3.1.-). Catalysed by acrylyl-CoA reductase (NADPH): DBW_3368.
- (S)-Methylmalonyl-CoA <=> (R)-Methylmalonyl-CoA. (R)-Methylmalonyl-CoA <=> (S)-Methylmalonyl-CoA (R02765, EC 5.1.99.1). Catalysed by methylmalonyl-CoA/ethylmalonyl-CoA epimerase: DBW_3608.
- (R)-Methylmalonyl-CoA <=> Succinyl-CoA (R00833, EC 5.4.99.2). Catalysed by methylmalonyl-CoA mutase: DBW_3610.
- 2-Hydroxymuconate <=> gamma-Oxalocrotonate (R03966, EC 5.3.2.6). Catalysed by 4-oxalocrotonate tautomerase: DBW_1337, DBW_1563, DBW_1584.
- 2-Hydroxy-5-methyl-cis,cis-muconate <=> 2-Oxo-5-methyl-cis-muconate (R05389, EC 5.3.2.6). Catalysed by 4-oxalocrotonate tautomerase: DBW_1337, DBW_1563, DBW_1584.
- (2S)-Ethylmalonyl-CoA <=> (2R)-Ethylmalonyl-CoA (R09979, EC 5.1.99.1). Catalysed by methylmalonyl-CoA/ethylmalonyl-CoA epimerase: DBW_3608.
- Oxaloacetate + Acetyl-CoA <=> Citrate. Citrate + CoA <=> Acetyl-CoA + H2O + Oxaloacetate (R00351, EC 2.3.3.1). Catalysed by citrate synthase: DBW_1307.
- Isocitrate <=> Oxalosuccinate. Isocitrate + NADP+ <=> Oxalosuccinate + NADPH + H+ (R01899, EC 1.1.1.42). Catalysed by isocitrate dehydrogenase: DBW_1362.
- Oxalosuccinate <=> 2-Oxoglutarate. Oxalosuccinate <=> 2-Oxoglutarate + CO2 (R00268, EC 1.1.1.42). Catalysed by isocitrate dehydrogenase: DBW_1362.
- 2-Oxoglutarate <=> L-Glutamate. L-Glutamate + NADP+ + H2O <=> 2-Oxoglutarate + Ammonia + NADPH + H+ (R00248, EC 1.4.1.13, 1.4.1.3, 1.4.1.4). Catalysed by glutamate dehydrogenase (NAD(P)+): DBW_0093; glutamate dehydrogenase (NADP+): DBW_1086; glutamate synthase (NADPH) large chain: DBW_0796, DBW_2961; glutamate synthase (NADPH) small chain: DBW_2960.
- 5-Oxopentanoate <=> Glutarate. 5-Oxopentanoate + NAD+ + H2O <=> Glutarate + NADH + H+ (R02401, EC 1.2.1.20). Catalysed by succinate-semialdehyde dehydrogenase / glutarate-semialdehyde dehydrogenase: DBW_1343, DBW_1562.
- (S)-2-Hydroxyglutarate <=> 2-Oxoglutarate. (S)-2-Hydroxyglutarate + Quinone <=> 2-Oxoglutarate + Hydroquinone (R12217, EC 1.1.5.13). Catalysed by (S)-2-hydroxyglutarate dehydrogenase: lhgO (DBW_2912).
- Phenylacetic acid <=> Phenylacetyl-CoA. ATP + Phenylacetic acid + CoA <=> AMP + Diphosphate + Phenylacetyl-CoA (R02539, EC 6.2.1.30). Catalysed by phenylacetate-CoA ligase: DBW_0158, DBW_1763, DBW_1931, DBW_1933.
- 5-Carboxy-2-pentenoyl-CoA <=> (3S)-3-Hydroxyadipyl-CoA. 5-Carboxy-2-pentenoyl-CoA + H2O <=> (3S)-3-Hydroxyadipyl-CoA (R06942, EC 4.2.1.17). Catalysed by 3-hydroxyacyl-CoA dehydrogenase / enoyl-CoA hydratase / 3-hydroxybutyryl-CoA epimerase: DBW_2391.
- (3S)-3-Hydroxyadipyl-CoA <=> 3-Oxoadipyl-CoA. (3S)-3-Hydroxyadipyl-CoA + NAD+ <=> 3-Oxoadipyl-CoA + NADH + H+ (R06941, EC 1.1.1.157, 1.1.1.35). Catalysed by 3-hydroxybutyryl-CoA dehydrogenase: mmgB (DBW_0045); 3-hydroxyacyl-CoA dehydrogenase / enoyl-CoA hydratase / 3-hydroxybutyryl-CoA epimerase: DBW_2391.
- 3-Oxoadipyl-CoA <=> Succinyl-CoA. Succinyl-CoA + Acetyl-CoA <=> CoA + 3-Oxoadipyl-CoA (R00829, EC 2.3.1.16). Catalysed by acetyl-CoA acyltransferase: fadA.
- (2R)-3-Sulfolactate <=> 3-Sulfopyruvate. (2R)-3-Sulfolactate + NAD+ <=> 3-Sulfopyruvate + NADH + H+ (R07136, EC 1.1.1.37). Catalysed by malate dehydrogenase: DBW_1361.
- L-Aspartate <=> 4-Phospho-L-aspartate. ATP + L-Aspartate <=> ADP + 4-Phospho-L-aspartate (R00480, EC 2.7.2.4). Catalysed by aspartate kinase: DBW_1237.
- 4-Phospho-L-aspartate <=> L-Aspartate 4-semialdehyde. L-Aspartate 4-semialdehyde + Orthophosphate + NADP+ <=> 4-Phospho-L-aspartate + NADPH + H+ (R02291, EC 1.2.1.11). Catalysed by aspartate-semialdehyde dehydrogenase: DBW_2186.
- Dimethylamine <=> 2-(Methylthio)ethanesulfonate. Dimethylamine + Coenzyme M <=> 2-(Methylthio)ethanesulfonate + Methylamine (R09999, EC 2.1.1.247, 2.1.1.249). Catalysed by dimethylamine corrinoid protein: DBW_0171.
- D-Fructose 6-phosphate <=> D-Fructose 1,6-bisphosphate. ATP + D-Fructose 6-phosphate <=> ADP + D-Fructose 1,6-bisphosphate (R00756, EC 2.7.1.11). Catalysed by 6-phosphofructokinase 1: DBW_1571; ATP-dependent phosphofructokinase / diphosphate-dependent phosphofructokinase: DBW_0880, DBW_1690.
